AGORA2 Streptococcus pneumoniae D39: Glycolysis/gluconeogenesis
Organism: Streptococcus pneumoniae D39
30 reactions and 29 genes.

reaction | equation | compartment | EC | gene rule | PMID
6-phospho-beta-glucosidase | H2O + Salicin 6-phosphate => 2-(Hydroxymethyl)phenol + D-Glucose 6-phosphate | cytosol | 3.2.1.86 | SPD_RS01515 or SPD_RS03445 or SPD_RS02705 | -
alpha-D-Glucose 6-phosphate ketol-isomerase | D-Glucose 6-phosphate <=> beta-D-glucose 6-phosphate | cytosol | 5.3.1.9 | SPD_RS10060 | -
beta-D-Glucose 6-phosphate ketol-isomerase | beta-D-glucose 6-phosphate <=> D-Fructose 6-phosphate | cytosol | 5.3.1.9 | SPD_RS10060 | -
Phosphofructokinase | ATP + D-Fructose 6-phosphate => ADP + D-Fructose 1,6-bisphosphate + H+ | cytosol | 2.7.1.11 | 373153.27.890_22.peg | -
Fructose-Bisphosphate Aldolase | D-Fructose 1,6-bisphosphate <=> Dihydroxyacetone phosphate + Glyceraldehyde 3-phosphate | cytosol | 4.1.2.13 | 373153.27.590_5.peg | -
Triose-Phosphate Isomerase | Dihydroxyacetone phosphate <=> Glyceraldehyde 3-phosphate | cytosol | 5.3.1.1 | 373153.27.1553_45.peg | -
glyceraldehyde-3-phosphate dehydrogenase (NADP+) irreversible | Glyceraldehyde 3-phosphate + H2O + NADP+ => 3-Phospho-D-glycerate + 2 H+ + NADPH | cytosol | - | SPD_RS05380 | -
Phosphoglycerate Kinase | 3-Phospho-D-glycerate + ATP <=> 3-Phospho-D-glyceroyl phosphate + ADP | cytosol | 2.7.2.3 | 373153.27.495_30.peg | -
Glyceraldehyde-3-Phosphate Dehydrogenase | Glyceraldehyde 3-phosphate + NAD+ + phosphate <=> 3-Phospho-D-glyceroyl phosphate + H+ + NADH | cytosol | 1.2.1.12, 1.2.1.59 | - | -
D-Glyceraldehyde-3-phosphate:NADP+ oxidoreductase(phosphorylating) | Glyceraldehyde 3-phosphate + NADP+ + phosphate <=> 3-Phospho-D-glyceroyl phosphate + H+ + NADPH | cytosol | 1.2.1.13, 1.2.1.59 | 373153.27.1122_12.peg | -
Phosphoglycerate Mutase | D-Glycerate 2-phosphate <=> 3-Phospho-D-glycerate | cytosol | 5.4.2.1, 5.4.2.11, 5.4.2.12 | 373153.27.1624_33.peg | -
Glucose-6-Phosphate Isomerase | D-Glucose 6-phosphate <=> D-Fructose 6-phosphate | cytosol | 5.3.1.9 | 373153.27.2038_27.peg | -
Phosphoglucomutase | D-Glucose 1-phosphate <=> D-Glucose 6-phosphate | cytosol | 5.4.2.2, 5.4.2.5, 5.4.2.8 | SPD_RS07060 | -
Salicin 6 phosphate glucohydrolase | H2O + Salicin 6-phosphate => 2-(Hydroxymethyl)phenol + beta-D-glucose 6-phosphate | cytosol | 3.2.1.86 | SPD_RS01515 or SPD_RS02705 or SPD_RS03445 | -
Arbutin 6-phosphate glucohydrolase | Arbutin 6-phosphate + H2O => D-Glucose 6-phosphate + Hydroquinone | cytosol | 3.2.1.86 | SPD_RS01515 or SPD_RS02705 or SPD_RS03445 | -
Arbutin 6-phosphate glucohydrolase | Arbutin 6-phosphate + H2O => beta-D-glucose 6-phosphate + Hydroquinone | cytosol | 3.2.1.86 | SPD_RS03445 or SPD_RS02705 or SPD_RS01515 | -
Acetyl Coenzyme A Synthetase | Acetate + ATP + CoA => Acetyl-CoA + AMP + Diphosphate | cytosol | 6.2.1.1 | - | -
pyruvate dehydrogenase (dihydrolipoamide) reversible | S-Acetyldihydrolipoamide + CoA <=> Acetyl-CoA + dihydrolipoamide | cytosol | 2.3.1.12 | SPD_RS05515 | -
pyruvate dehydrogenase (dihydrolipoamide dehydrogenase) | dihydrolipoamide + NAD+ => H+ + lipoamide + NADH | cytosol | 1.8.1.4 | SPD_RS05510 or SPD_RS07525 | -
alcohol dehydrogenase (ethanol) | Ethanol + NAD+ <=> Acetaldehyde + H+ + NADH | cytosol | 1.1.1.1, 1.1.1.71 | SPD_RS08725 or SPD_RS01445 or SPD_RS09765 | -
6-phospho-beta-glucosidase | 6-Phospho-beta-D-glucosyl-(1,4)-D-glucose + H2O => D-Glucose 6-phosphate + D-glucose | cytosol | 3.2.1.86 | SPD_RS02705 or SPD_RS03445 or SPD_RS01515 | -
aldose 1-epimerase (glucose), reversible | beta D-glucose <=> D-glucose | cytosol | 5.1.3.3 | SPD_RS00360 | -
Hexokinase (D-Glucose:ATP) | ATP + D-glucose => ADP + D-Glucose 6-phosphate + H+ | cytosol | 2.7.1.1, 2.7.1.2 | SPD_RS03140 | -
Enolase | D-Glycerate 2-phosphate <=> H2O + Phosphoenolpyruvate | cytosol | 4.2.1.11 | 373153.27.1130_3.peg | -
Pyruvate Kinase | ADP + H+ + Phosphoenolpyruvate => ATP + Pyruvate | cytosol | 2.7.1.40 | 373153.27.891_36.peg | -
L-Lactate Dehydrogenase | L-lactate + NAD+ <=> H+ + NADH + Pyruvate | cytosol | 1.1.1.27 | SPD_RS05770 | -
fructose-1-phosphate kinase | ATP + D-Fructose 1-phosphate => ADP + D-Fructose 1,6-bisphosphate + H+ | cytosol | 2.7.1.56 | SPD_RS04135 and SPD_RS05640 | -
glucose-1-phosphate adenylyltransferase | ATP + D-Glucose 1-phosphate + H+ => ADP alpha-D-glucoside(2-) + Diphosphate | cytosol | 2.7.7.27 | SPD_RS05395 and SPD_RS05400 | -
ATPD-glucose 6-phosphotransferase | ATP + beta D-glucose => ADP + beta-D-glucose 6-phosphate + H+ | cytosol | 2.7.1.1 | SPD_RS03140 | -
Phosphofructokinase | ATP + D-Tagatose 6-phosphate => ADP + H+ + D-Tagatose 1,6-biphosphate | cytosol | 2.7.1.11 | (SPD_RS05640 and SPD_RS04135) or SPD_RS04215 | -